AGORA2 Streptococcus agalactiae MRI Z1 025: Terpenoid backbone biosynthesis
Organism: Streptococcus agalactiae MRI Z1 025
8 reactions and 6 genes.

1. geranylgeranyltranstransferase (GGTT), EC 2.5.1.81
   2-trans,6-trans,10-trans-geranylgeranyl diphosphate(3-) + Isopentenyl diphosphate => all-trans-Pentaprenyl diphosphate + Diphosphate  (cytosol)
   Genes: SAG0143_RS113675

2. trans-pentaprenyltranstransferase (PPTT), EC 2.5.1.90
   Isopentenyl diphosphate + all-trans-Pentaprenyl diphosphate => all-trans-Hexaprenyl diphosphate + Diphosphate  (cytosol)
   Genes: SAG0143_RS113675

3. trans-hexaprenyltranstransferase (HEXTT), EC 2.5.1.30
   all-trans-Hexaprenyl diphosphate + Isopentenyl diphosphate => all-trans-Heptaprenyl diphosphate + Diphosphate  (cytosol)
   Genes: SAG0143_RS113675 and unknown gene

4. all-trans-Heptaprenyltransferase (HETT), EC 2.5.1.90
   all-trans-Heptaprenyl diphosphate + Isopentenyl diphosphate => all-trans-Octaprenyl diphosphate + Diphosphate  (cytosol)

5. dimethylallyl-diphosphate:leachianone-G 2-dimethylallyltransferase (LCNGDMAT)
   Dimethylallyl diphosphate + Leachianone G <=> Diphosphate + Sophoraflavanone G  (cytosol)
   Genes: SAG0143_RS121130

6. 2-C-methyl-D-erythritol 4-phosphate cytidylyltransferase (MEPCT), EC 2.7.7.60
   2-C-methyl-D-erythritol 4-phosphate + CTP + H+ => 4-(cytidine 5-diphospho)-2-C-methyl-D-erythritol + Diphosphate  (cytosol)
   Genes: SAG0143_RS118810 or WP_001868335.1

7. 4-(cytidine 5-diphospho)-2-C-methyl-D-erythritol kinase (CDPMEK), EC 2.7.1.148
   4-(cytidine 5-diphospho)-2-C-methyl-D-erythritol + ATP => 2-phospho-4-(cytidine 5-diphospho)-2-C-methyl-D-erythritol + ADP + H+  (cytosol)
   Genes: SAG0143_RS113835

8. S-prenyl-L-cysteine:oxygen oxidoreductase (PCYSOR)
   H2O + O2 + Prenyl-L-cysteine => L-cysteine + Hydrogen peroxide + Prenal  (cytosol)
   Genes: WP_000438899.1